Squalene and cholesterol synthesis in Streptococcus agalactiae STIR CD 17
Subsystem of AGORA2 Streptococcus agalactiae STIR CD 17, a genome-scale metabolic model of Streptococcus agalactiae STIR CD 17, version 2.01. It holds 5 reactions and 5 genes.

reaction | equation | compartment | EC | gene rule | PMID
HMGCOAS: Hydroxymethylglutaryl CoA synthase | CoA + H+ + Hydroxymethylglutaryl-CoA <=> Acetoacetyl-CoA + Acetyl-CoA + H2O | cytosol | 2.3.3.10 | M3M_RS13310 | -
MEVK1c: Mevalonate Kinase (ATP) Cytosol | ATP + (R)-mevalonate => (R)-5-phosphonatomevalonate(3-) + ADP + H+ | cytosol | - | M3M_RS13260 | -
PMEVKc: Phosphomevalonate Kinase, Cytosol | (R)-5-phosphonatomevalonate(3-) + ATP => (R)-5-Diphosphomevalonate + ADP | cytosol | - | M3M_RS13270 | -
DPMVDc: Diphosphomevalonate Decarboxylase, Cytosol | (R)-5-Diphosphomevalonate + ATP => ADP + CO2 + Isopentenyl diphosphate + phosphate | cytosol | - | M3M_RS13265 | -
IPDDI: Isopentenyl-Diphosphate D-Isomerase | Isopentenyl diphosphate <=> Dimethylallyl diphosphate | cytosol | 5.3.3.2 | M3M_RS13275 | -